One subsystem of GCF_903181455.1 (pascalaldo/bigg_models_data), a genome-scale metabolic model of an organism or community that the file does not name: 13 reactions and 15 genes.
The model file names no subsystems; reactions are grouped by the subsystem or pathway that their identifiers have in BiGG, VMH, KEGG or MetaCyc, so a group may be only a fragment of its pathway.

1. Aminopyrimidine aminohydrolase
   H2O + Thiamin -> 4-Amino-5-hydroxymethyl-2-methylpyrimidine + 4-Methyl-5-(2-hydroxyethyl)-thiazole + H+  (cytosol)

2. 4-(cytidine 5'-diphospho)-2-C-methyl-D-erythritol kinase
   4-(cytidine 5'-diphospho)-2-C-methyl-D-erythritol + ATP -> 2-phospho-4-(cytidine 5'-diphospho)-2-C-methyl-D-erythritol + ADP + H+  (cytosol)
   Genes: CLOINNGCF_903181455_06495

3. ATP:GTP 3'-diphosphotransferase, EC 2.7.6.5
   ATP + GTP -> AMP + Guanosine 3'-diphosphate 5'-triphosphate + H+  (cytosol)
   Genes: CLOINNGCF_903181455_11820

4. Purine-nucleoside phosphorylase
   Phosphate + N Ribosylnicotinamide <-> Nicotinamide + Alpha-D-Ribose 1-phosphate + H+  (cytosol)
   Genes: CLOINNGCF_903181455_09255

5. Phosphopantothenate-cysteine ligase
   D-4'-Phosphopantothenate + CTP + L-Cysteine -> N-((R)-4-Phosphopantothenoyl)-L-cysteine + CMP + Diphosphate + H+  (cytosol)
   Genes: CLOINNGCF_903181455_00410

6. Pyridoxal kinase
   ATP + Pyridoxal -> ADP + Pyridoxal 5'-phosphate + H+  (cytosol)

7. Staphyloferrin A Mediated Iron Acquisition
   Fe2+ + Staphyloferrin A <-> Iron bound extracellular staphyloferrin A  (extracellular space)
   Genes: CLOINNGCF_903181455_12795

8. Staphyloferrin B Mediated Iron Acquisition
   Fe2+ + Staphyloferrin B <-> Iron bound extracellular staphyloferrin B  (extracellular space)
   Genes: CLOINNGCF_903181455_12795

9. Hydrogen peroxide reductase (thioredoxin), EC 1.11.1.15, 1.11.1.16
   Hydrogen peroxide + Reduced thioredoxin -> 2 H2O + Oxidized thioredoxin  (cytosol)
   Genes: CLOINNGCF_903181455_14335 or CLOINNGCF_903181455_15915 or CLOINNGCF_903181455_16550 or CLOINNGCF_903181455_19065 or (CLOINNGCF_903181455_07495 and CLOINNGCF_903181455_14335) or (CLOINNGCF_903181455_12870 and CLOINNGCF_903181455_19065) or (CLOINNGCF_903181455_14335 and CLOINNGCF_903181455_15915) or (CLOINNGCF_903181455_14335 and CLOINNGCF_903181455_17675)

10. Thiazole phosphate synthesis
   ATP + L-Cysteine + 1-deoxy-D-xylulose 5-phosphate + L-Tyrosine -> 4-Hydroxy-benzyl alcohol + 4-Methyl-5-(2-phosphoethyl)-thiazole + L-Alanine + AMP + CO2 + H2O + Diphosphate + H+  (cytosol)
   Genes: CLOINNGCF_903181455_13145

11. Thiamine diphosphokinase
   ATP + Thiamin -> AMP + Thiamine diphosphate + H+  (cytosol)
   Genes: CLOINNGCF_903181455_15520

12. GcvH-L complex ADP ribosylation
   N-Lipoyl gcvh-L protein + NAD+ -> N-Lipoyl ADP-ribose gcvh-L protein + Nicotinamide  (cytosol)

13. GcvH-L complex reverse ADP ribosylation
   N-Lipoyl ADP-ribose gcvh-L protein + H2O -> ADPribose + N-Lipoyl gcvh-L protein + H+  (cytosol)
   Genes: CLOINNGCF_903181455_06440

Genes: CLOINNGCF_903181455_06495, CLOINNGCF_903181455_06440, CLOINNGCF_903181455_11820, CLOINNGCF_903181455_09255, CLOINNGCF_903181455_00410, CLOINNGCF_903181455_12795, CLOINNGCF_903181455_14335, CLOINNGCF_903181455_15915, CLOINNGCF_903181455_16550, CLOINNGCF_903181455_19065, CLOINNGCF_903181455_07495, CLOINNGCF_903181455_12870, CLOINNGCF_903181455_17675, CLOINNGCF_903181455_13145, CLOINNGCF_903181455_15520

Subsystem: Cofactor and Prosthetic Group Metabolism